Butanoate metabolism in Vibrio parahaemolyticus BB22OP
Subsystem of Path2Models BMID000000142183, a genome-scale metabolic model of Vibrio parahaemolyticus BB22OP. It holds 20 reactions and 35 genes.
The model assigns no subsystems; reactions are grouped by the KEGG pathway of their KEGG reaction, so a group may be only a fragment of its pathway. Arrows are two-way because the pipeline did not curate directions.

- H(+) + crotonoyl-CoA(4-) + FADH2 <-> H(+) + butanoyl-CoA + FAD in the intracellular. Butanoyl-CoA:oxygen 2-oxidoreductase (EC 1.3.3.6, 1.3.8.1, 1.3.8.7, 1.3.99.-, 1.3.99.2, 1.3.99.3), encoded by VPBB_2105. KEGG R01175.
- H(+) + NADH(2-) + butanoyl-CoA <-> butanal + CoA + NAD(+) in the intracellular. butanal:NAD+ oxidoreductase (CoA-acylating) (EC 1.2.1.10, 1.2.1.57), encoded by VPBB_1956. KEGG R01172.
- H(+) + NADH(2-) + acetoacetyl-CoA(4-) <-> (S)-3-hydroxybutanoyl-CoA(4-) + NAD(+) in the intracellular. (S)-3-Hydroxybutanoyl-CoA:NAD+ oxidoreductase (EC 1.1.1.157, 1.1.1.211, 1.1.1.35), encoded by VPBB_0029 or VPBB_2026. KEGG R01975.
- H2O + crotonoyl-CoA(4-) <-> (S)-3-hydroxybutanoyl-CoA(4-) in the intracellular. (S)-3-Hydroxybutanoyl-CoA hydro-lyase (EC 4.2.1.-, 4.2.1.116, 4.2.1.17, 4.2.1.55), encoded by VPBB_0029 or VPBB_2026. KEGG R03026.
- (R)-3-hydroxybutanoyl-CoA(4-) <-> (S)-3-hydroxybutanoyl-CoA(4-) in the intracellular. (S)-3-Hydroxybutanoyl-CoA 3-epimerase (EC 5.1.2.3), encoded by VPBB_0029 or VPBB_2026. KEGG R03276.
- H(+) + acetoacetyl-CoA(4-) + NADPH <-> (S)-3-hydroxybutanoyl-CoA(4-) + NADP(+) in the intracellular. (S)-3-Hydroxybutanoyl-CoA:NADP+ oxidoreductase (EC 1.1.1.157, 1.1.1.35), encoded by VPBB_0029 or VPBB_2026. KEGG R01976.
- 2 H(+) + succinate(2-) + NADPH <-> 4-oxobutanoate + H2O + NADP(+) in the intracellular. Succinate-semialdehyde:NADP+ oxidoreductase (EC 1.2.1.16, 1.2.1.79), encoded by VPBB_1630 or VPBB_2450. KEGG R00714.
- H(+) + acetoacetyl-CoA(4-) + NADPH <-> (R)-3-hydroxybutanoyl-CoA(4-) + NADP(+) in the intracellular. (R)-3-Hydroxybutanoyl-CoA:NADP+ oxidoreductase (EC 1.1.1.36), encoded by VPBB_A1105. KEGG R01977.
- CoA + poly(3-hydroxybutyrate) <-> (R)-3-hydroxybutanoyl-CoA(4-) in the intracellular. R04254 (EC 2.3.1.-), encoded by VPBB_A1102. KEGG R04254.
- 2 H(+) + NADH(2-) + succinate(2-) <-> 4-oxobutanoate + H2O + NAD(+) in the intracellular. Succinate-semialdehyde:NAD+ oxidoreductase (EC 1.2.1.16, 1.2.1.24), encoded by VPBB_1630 or VPBB_2450. KEGG R00713.
- H(+) + NADH(2-) + crotonoyl-CoA(4-) <-> butanoyl-CoA + NAD(+) in the intracellular. Butanoyl-CoA:(acceptor) 2,3-oxidoreductase (EC 1.3.1.44, 1.3.8.1, 1.3.99.2), encoded by VPBB_2105. KEGG R01171.
- 4-oxobutanoate + L-glutamate <-> 4-aminobutanoate + 2-oxoglutarate in the intracellular. 4-aminobutanoate:2-oxoglutarate aminotransferase (EC 2.6.1.19), encoded by VPBB_A0216. KEGG R01648.
- H(+) + L-glutamate <-> CO(2) + 4-aminobutanoate in the intracellular. L-glutamate 1-carboxy-lyase (4-aminobutanoate-forming) (EC 4.1.1.15, 4.1.1.19), encoded by VPBB_1160. KEGG R00261.
- 4-oxobutanoate + L-alanine zwitterion <-> 4-aminobutanoate + pyruvate in the intracellular. 4-aminobutyrate transaminase (pyruvate dependent) (EC 2.6.1.-, 2.6.1.96), encoded by VPBB_A0216. KEGG R10178.
- H(+) + 2 pyruvate <-> CO(2) + 2-acetyllactate in the intracellular. pyruvate:pyruvate acetaldehydetransferase (decarboxylating) (EC 2.2.1.6, 4.1.3.18), encoded by VPBB_0360 or VPBB_0361 or VPBB_2907 or VPBB_2908. KEGG R00006, R00226.
- H(+) + CO(2) + reduced ferredoxin + acetyl-CoA(4-) <-> CoA + oxidized ferredoxin + pyruvate in the intracellular. pyruvate:ferredoxin 2-oxidoreductase (CoA-acetylating) (EC 1.2.7.-, 1.2.7.1), encoded by VPBB_0946 or VPBB_2339 or VPBB_2340 or VPBB_2341 or VPBB_A0593 or VPBB_A0594 or VPBB_A0595 or VPBB_A1430. KEGG R01196.
- CoA + pyruvate <-> acetyl-CoA(4-) + formate in the intracellular. Acetyl-CoA:formate C-acetyltransferase (EC 1.97.1.4, 2.3.1.54), encoded by VPBB_0946 or VPBB_A1430 or VPBB_2339 or VPBB_2340 or VPBB_2341 or VPBB_A0593 or VPBB_A0594 or VPBB_A0595. KEGG R00212.
- CoA + acetoacetyl-CoA(4-) <-> 2 acetyl-CoA(4-) in the intracellular. Acetyl-CoA:acetyl-CoA C-acetyltransferase (EC 2.3.1.16, 2.3.1.9), encoded by VPBB_A0566 or VPBB_A1026 or VPBB_A1104. KEGG R00238.
- diphosphate(3-) + acetoacetyl-CoA(4-) + AMP <-> CoA + acetoacetate + ATP in the intracellular. Acetoacetate:CoA ligase (AMP-forming) (EC 6.2.1.16), encoded by VPBB_A0525 or VPBB_A1058. KEGG R01357.
- succinate(2-) + Ubiquinone <-> Ubiquinol + fumarate(2-) in the intracellular. Succinate:ubiquinone oxidoreductase (EC 1.3.5.1), encoded by VPBB_0800 or VPBB_0801 or VPBB_0802 or VPBB_0803 or VPBB_2690 or VPBB_2691 or VPBB_2692 or VPBB_2693. KEGG R02164.

Genes: VPBB_2105, VPBB_0029, VPBB_2026, VPBB_A0566, VPBB_A1026, VPBB_A1104, VPBB_1630, VPBB_2450, VPBB_A0216, VPBB_1160, VPBB_0360, VPBB_0361, VPBB_2907, VPBB_2908, VPBB_0946, VPBB_A1430, VPBB_2339, VPBB_2340, VPBB_2341, VPBB_A0593, VPBB_A0594, VPBB_A0595, VPBB_A1105, VPBB_A0525, VPBB_A1058, VPBB_A1102, VPBB_1956, VPBB_0800, VPBB_0801, VPBB_0802, VPBB_0803, VPBB_2690, VPBB_2691, VPBB_2692, VPBB_2693